One subsystem of SRR9206118.asm1 (Gibbons-Lab/2021_microbiome_course_data), a genome-scale metabolic model of an organism or community that the file does not name: 7 reactions and 7 genes.
The model file names no subsystems; reactions are grouped by the subsystem or pathway that their identifiers have in BiGG, VMH, KEGG or MetaCyc, so a group may be only a fragment of its pathway.

- Formaldehyde + H2O + NAD+ → Formate + 2 H+ + NADH in the cytosol. Aldehyde dehydrogenase  formaldehyde  NAD (EC 1.2.1.46), encoded by k141_156_37 or k141_51_18.
- 2 H+ [cytosol] + Menaquinol 8 [cytosol] + 0.5 O2 [cytosol] → H2O [cytosol] + 2 H+ [extracellular space] + Menaquinone 8 [cytosol]. CYTBD2, encoded by k141_167_116.
- 2 Mycothiol (reduced) + NADP+ ⇌ H+ + Mycothiol (oxidized - dimer) + NADPH in the cytosol. MYCTR, encoded by k141_18_39.
- Oxidized glutathione + 2 Mycothiol (reduced) → 2 Reduced glutathione + Mycothiol (oxidized - dimer) in the cytosol. MYCTR2, encoded by k141_18_39.
- Ethanolamine + Reduced FMN + O2 → Acetaldehyde + FMN C17H19N4O9P + Nitrite + 6 H+ in the cytosol. Nitronate Monooxygenase, encoded by k141_18_26 or k141_22_16.
- Carboxymycobactin T (R=8 carbon, final carbon is carboxyl group) [cytosol] + Iron (Fe3+) [extracellular space] → Iron(III) chelated carboxymycobactin T (R=8 carbon, final carbon is carboxyl group) [cytosol]. CMCBTFL, encoded by k141_183_21.
- Iron(III) chelated carboxymycobactin T (R=8 carbon, final carbon is carboxyl group) → Carboxymycobactin T (R=8 carbon, final carbon is carboxyl group) + Iron (Fe3+) + H+ in the cytosol. CMCBTFU, encoded by k141_183_21.

Subsystem: Redox Metabolism